NAD metabolism in Clostridium paraputrificum AGR2156
Subsystem of AGORA 1.03 Clostridium paraputrificum AGR2156, a genome-scale metabolic model of Clostridium paraputrificum AGR2156. It holds 13 reactions and 10 genes.

1. NAD Kinase (NADK), EC 2.7.1.23
   ATP + NAD+ -> ADP + H+ + NADP+  (cytosol)
   Genes: g.208693.CDS.1013

2. NAD kinase (dTTP) (NADK2), EC 2.7.1.23
   dTTP + NAD+ -> dTDP + H+ + NADP+  (cytosol)
   Genes: g.208693.CDS.1013

3. nicotinamide-nucleotide adenylyltransferase (NMNAT), EC 2.7.7.1, 2.7.7.18
   ATP + H+ + NMN -> NAD+ + Diphosphate  (cytosol)
   Genes: g.208693.CDS.357

4. NMN phosphatase (NMNPH)
   ADP + H+ + NMN -> ATP + N-Ribosylnicotinamide  (cytosol)
   Genes: g.208693.CDS.1393

5. Purine-Nucleoside Phosphorylase (PNP), EC 2.4.2, 2.4.2.1
   phosphate + N-Ribosylnicotinamide <-> H+ + Nicotinamide + alpha-D-Ribose 1-phosphate  (cytosol)
   Genes: g.208693.CDS.364 or g.208693.CDS.2362

6. nicotinamidase (NNAM), EC 3.5.1.19
   H2O + Nicotinamide -> Nicotinate + Ammonium  (cytosol)
   Genes: g.208693.CDS.2467

7. NAPRTase (NAPRT), EC 2.4.2.11
   H+ + Nicotinate + 5-Phospho-alpha-D-ribose 1-diphosphate -> Nicotinate D-ribonucleotide + Diphosphate  (cytosol)
   Genes: g.208693.CDS.559

8. Nicotinate-Nucleotide Adenylyltransferase (NNATr), EC 2.7.7.1, 2.7.7.18
   ATP + H+ + Nicotinate D-ribonucleotide -> Deamino-NAD+ + Diphosphate  (cytosol)
   Genes: g.208693.CDS.357 or g.208693.CDS.357

9. NAD synthase (nh3) (NADS1), EC 6.3.1.5, 6.3.5.1
   ATP + Deamino-NAD+ + Ammonium -> AMP + H+ + NAD+ + Diphosphate  (cytosol)
   Genes: g.208693.CDS.1724

10. NAD Synthase (Glutamine-Hydrolysing) (NADS2), EC 6.3.5.1
   ATP + Deamino-NAD+ + L-glutamine + H2O -> AMP + L-glutamate(1-) + H+ + NAD+ + Diphosphate  (cytosol)
   Genes: g.208693.CDS.1724

11. Nicotinate-nucleotide dimethylbenzimidazole phosphoribosyltransferase (NNDMBRT), EC 2.4.2.21
   5,6-Dimethylbenzimidazole + Nicotinate D-ribonucleotide -> N1-(5-Phospho-alpha-D-ribosyl)-5,6-dimethylbenzimidazole + H+ + Nicotinate  (cytosol)
   Genes: g.208693.CDS.2484

12. nucleotide phosphatase (NP1_r), EC 2.4.2.1
   H+ + Nicotinate + alpha-D-Ribose 1-phosphate <-> Nicotinate D-ribonucleoside + phosphate  (cytosol)
   Genes: g.208693.CDS.364 or g.208693.CDS.2362

13. Nicotinate-Nucleotide Diphosphorylase (Carboxylating) (NNDPR), EC 2.4.2.19
   2 H+ + 5-Phospho-alpha-D-ribose 1-diphosphate + quinolinate(2-) -> CO2 + Nicotinate D-ribonucleotide + Diphosphate  (cytosol)
   Genes: g.208693.CDS.381